YT_bin_34_pep (JianfengLiu1/Biohydrogen_GEMs_iMeta), a genome-scale metabolic model of an organism or community that the file does not name: subsystems with one or two reactions
The model file names no subsystems; reactions are grouped by the subsystem or pathway that their identifiers have in BiGG, VMH, KEGG or MetaCyc, so a group may be only a fragment of its pathway.

Pantothenate and CoA biosynthesis
- 2-Dehydropantoate <-> 3-Methyl-2-oxobutanoate + Formaldehyde in the cytosol. 2-dehydropantoate formaldehyde-lyase (3-methyl-2-oxobutanoate-forming) (EC 2.1.2.11, 4.1.2.12), no gene assigned.

Murein Recycling
- L-alanine-D-glutamate-meso-2,6-diaminoheptanedioate [periplasm] + ATP [cytosol] + H2O [cytosol] -> L-alanine-D-glutamate-meso-2,6-diaminoheptanedioate [cytosol] + ADP [cytosol] + H+ [cytosol] + Phosphate [cytosol]. Tripeptide (LalaDgluMdap) transport via ABC system (periplasm), no gene assigned.
- L-alanine-D-glutamate-meso-2,6-diaminoheptanedioate + ATP + UDP-N-acetylmuramate -> ADP + H+ + Phosphate + UDP-N-acetylmuramoyl-L-alanyl-D-gamma-glutamyl-meso-2,6-diaminopimelate in the cytosol. UDP-N-acetylmuramate:L-alanyl-gamma-D-glutamyl-meso-diaminopimelate ligase, no gene assigned.

Alanine, aspartate and glutamate metabolism
- 4-Aminobutanoate + Glyoxylate -> Glycine + Succinic semialdehyde in the cytosol. A4GA, no gene assigned.

Riboflavin metabolism
- FMN C17H19N4O9P + H2O -> Phosphate + Riboflavin C17H20N4O6 in the cytosol. Acid phosphatase (FMN) (EC 3.1.3.102, 3.1.3.2), encoded by YT_bin_34_GM001235.
- 5,6-Dimethylbenzimidazole + H2O + Ammonium + Nicotinate D-ribonucleotide + 3 O2 -> 3 Formate + 5 H+ + Phosphate + Riboflavin C17H20N4O6 in the cytosol. Dimethylbenzimidazole-riboflavin conversion, no gene assigned.

Propanoate metabolism
- ATP + CoA + Propionate (n-C3:0) -> AMP + Propanoyl-CoA + Diphosphate in the cytosol. Acetyl-CoA synthase (propionate) (EC 6.2.1.17), encoded by YT_bin_34_GM000535.

Thiamine metabolism
- 5-amino-1-(5-phospho-D-ribosyl)imidazole + 2 H+ -> 4-Amino-5-hydroxymethyl-2-methylpyrimidine + Glycolaldehyde + Phosphate in the cytosol. 4 amino 5 hydroxymethyl 2 methylpyrimidine synthetase, encoded by YT_bin_34_GM001498 or YT_bin_34_GM001740.
- H2O + Thiamin monophosphate -> Phosphate + Thiamin in the cytosol. Thiamin phosphatase (EC 3.1.3.2), no gene assigned.

Ubiquinone Biosynthesis
- 2-Demethylmenaquinone 8 + S-Adenosyl-L-methionine + H+ -> S-Adenosyl-L-homocysteine + Menaquinol 8 in the cytosol. S-adenosylmethione:2-demthylmenaquinone methyltransferase (menaquinone 8), no gene assigned.

Nicotinate and nicotinamide metabolism
- L-Aspartate + NAD+ -> 2 H+ + Iminoaspartate + NADH in the cytosol. L-aspartate oxidase (EC 1.4.1.21), encoded by YT_bin_34_GM001536.
- L-Aspartate + NADP+ -> 2 H+ + Iminoaspartate + NADPH in the cytosol. L-aspartate oxidase (EC 1.4.1.21), encoded by YT_bin_34_GM001536.

ROS Detoxification
- 2 Hydrogen peroxide -> 2 H2O + O2 in the cytosol. Catalase (EC 1.11.1.21, 1.11.1.6), encoded by YT_bin_34_GM000513.
- 2 H+ + 2 Superoxide anion -> Hydrogen peroxide + O2 in the cytosol. Superoxide dismutase (EC 1.15.1.1), encoded by YT_bin_34_GM001585.

Cell Envelope Biosynthesis, Cellulose Metabolism
- H2O [cytosol] + 4 UDPglucose [cytosol] -> Cellulose (n=4 repeating units) [periplasm] + 4 H+ [cytosol] + 4 UDP [cytosol]. Cellulose synthase  UDP forming, no gene assigned.

Cellulose Metabolism
- Cellobiose + Phosphate <-> D-Glucose 1-phosphate + D-Glucose in the cytosol. Cellobiose phosphorylase (EC 2.4.1.20), encoded by YT_bin_34_GM002064.

Redox Metabolism
- Carboxymycobactin T (R=8 carbon, final carbon is carboxyl group) [cytosol] + Iron (Fe3+) [extracellular space] -> Iron(III) chelated carboxymycobactin T (R=8 carbon, final carbon is carboxyl group) [cytosol]. CMCBTFL, encoded by YT_bin_34_GM000869.
- Iron(III) chelated carboxymycobactin T (R=8 carbon, final carbon is carboxyl group) -> Carboxymycobactin T (R=8 carbon, final carbon is carboxyl group) + Iron (Fe3+) + H+ in the cytosol. CMCBTFU, encoded by YT_bin_34_GM000869.

Oxidoreduction of electron transfer metabolites
- Carbon monoxide + Oxidized ferredoxin + H2O -> CO2 + Reduced ferredoxin + 2 H+ in the cytosol. CO2FO, encoded by YT_bin_34_GM001476 or YT_bin_34_GM001772 or YT_bin_34_GM001775.

Alternate Carbon and Nitrogen source, D Amino acids Metabolism
- L-Methionine <-> D-Methionine in the cytosol. Methionine racemase, no gene assigned.

Fatty Acid Degradation
- ATP + CoA + Tetradecanoate (n-C14:0) -> AMP + Diphosphate + Tetradecanoyl-CoA (n-C14:0CoA) in the cytosol. Fatty acid  CoA ligase  tetradecanoate, encoded by YT_bin_34_GM001049 or YT_bin_34_GM001345.
- (R)-3-Hydroxybutyryl-CoA + H2O -> (R)-3-Hydroxybutanoate + CoA + H+ in the cytosol. R hydroxy acyl CoA thioesterase  C40, no gene assigned.

Methane metabolism
- Formate + NAD+ -> CO2 + NADH in the cytosol. Formate dehydrogenase (EC 1.2.1.2), encoded by YT_bin_34_GM001230 and YT_bin_34_GM001231.

Iron uptake and metabolism
- Iron (Fe3+) + Pyoverdine P putida specific <-> Ferrypyoverdine P putida KT2440 specific in the extracellular space. Ferripyoverdine complex formation  P putida KT2440 specific, spontaneous (no gene).

Glycerophospholipid metabolism
- Glycerophosphoglycerol + H2O -> Glycerol 3-phosphate + Glycerol + H+ in the cytosol. Glycerophosphodiester phosphodiesterase (Glycerophosphoglycerol) (EC 3.1.4.46), no gene assigned.

Glutathione metabolism
- Reduced glutathione + H2O -> Cys Gly + L-Glutamate in the cytosol. Glutathione hydralase (periplasmic) (EC 3.4.19.13), no gene assigned.

Nitrite metabolism
- 2 H+ + Hydroxylamine + NADH <-> H2O + NAD+ + Ammonium in the cytosol. Hydroxylamine reductase (EC 1.7.1.10, 1.7.99.1), encoded by YT_bin_34_GM000924.
- Reduced ferredoxin + 2 H+ + Nitrate -> Oxidized ferredoxin + H2O + Nitrite in the cytosol. NAR_syn_2, no gene assigned.

Cholesterol metabolism
- Acetoacetyl-CoA + Acetyl-CoA + H2O -> CoA + H+ + Hydroxymethylglutaryl CoA in the cytosol. Hydroxymethylglutaryl CoA synthase (EC 2.3.3.10), encoded by YT_bin_34_GM001803.

Amino acids and related molecules
- D-erythro-1-(Imidazol-4-yl)glycerol 3-phosphate -> H2O + 3-(Imidazol-4-yl)-2-oxopropyl phosphate in the cytosol. Imidazoleglycerol phosphate dehydratase (EC 4.2.1.19), encoded by YT_bin_34_GM000189.
- Carbamoyl phosphate + L Ornithine <-> L-Citrulline + H+ + Phosphate in the cytosol. Ornithine carbamoyltransferase (EC 2.1.3.3), encoded by YT_bin_34_GM000700.

Lipids
- Acetyl-CoA + 17 H+ + 6 Malonyl CoA + 12 NADPH -> 6 CO2 + 7 CoA + 5 H2O + 12 NADP+ + Tetradecanoate (n-C14:0) in the cytosol. B-ketoacyl synthetase (n-C14:0) (EC 2.3.1.41), encoded by YT_bin_34_GM000359.

Fatty acid elongation
- Acetyl-CoA + 20 H+ + 7 Malonyl CoA + 14 NADPH -> 7 CO2 + 8 CoA + 6 H2O + Hexadecanoate (n-C16:0) + 14 NADP+ in the cytosol. B-ketoacyl synthetase (palmitate, n-C16:0) (EC 2.3.1.41, 2.3.1.85), encoded by YT_bin_34_GM000359.

Secondary transporters
- H+ [extracellular space] + L-Malate [cytosol] -> H+ [cytosol] + L-Malate [extracellular space]. MALt3r, encoded by YT_bin_34_GM001567.

One carbon pool by folate
- Reduced ferredoxin + 3 H+ + 5,10-Methylenetetrahydrofolate -> 5-Methyltetrahydrofolate + Oxidized ferredoxin in the cytosol. MRF, no gene assigned.

NAD Metabolism
- ATP + Deamino-NAD+ + L-Glutamine + H2O -> AMP + L-Glutamate + H+ + NAD+ + Diphosphate in the cytosol. Nicotinate-mononucleotide adenylyltransferase (EC 6.3.5.1), encoded by YT_bin_34_GM002163.

Purine metabolism
- ATP + IDP <-> ADP + ITP in the cytosol. Nucleoside diphosphate kinase  ATPIDP (EC 2.7.4.6), encoded by YT_bin_34_GM001388.

Other
- H+ + Ammonia <-> Ammonium in the cytosol. Ammomnium proton dissociation, spontaneous (no gene).

Biomass and maintenance functions
- ATP + H2O -> ADP + H+ + Phosphate in the cytosol. Nucleoside-triphosphatase (ATP) (EC 3.6.1.15, 3.6.1.3, 3.6.1.5, 3.6.1.8, 3.6.3.1, 3.6.3.10, 3.6.3.11, 3.6.3.12, 3.6.3.14, 3.6.3.15, 3.6.3.16, 3.6.3.17, 3.6.3.18, 3.6.3.19, 3.6.3.2, 3.6.3.20, 3.6.3.21, 3.6.3.22, 3.6.3.23, 3.6.3.24, 3.6.3.25, 3.6.3.26, 3.6.3.27, 3.6.3.28, 3.6.3.29, 3.6.3.3, 3.6.3.30, 3.6.3.31, 3.6.3.32, 3.6.3.33, 3.6.3.34, 3.6.3.35, 3.6.3.36, 3.6.3.37, 3.6.3.38, 3.6.3.39, 3.6.3.4, 3.6.3.40, 3.6.3.41, 3.6.3.42, 3.6.3.43, 3.6.3.44, 3.6.3.46, 3.6.3.47, 3.6.3.48, 3.6.3.49, 3.6.3.5, 3.6.3.50, 3.6.3.51, 3.6.3.52, 3.6.3.53, 3.6.3.54, 3.6.3.6, 3.6.3.7, 3.6.3.8, 3.6.3.9, 3.6.4.1, 3.6.4.10, 3.6.4.11, 3.6.4.12, 3.6.4.13, 3.6.4.2, 3.6.4.3, 3.6.4.4, 3.6.4.5, 3.6.4.6, 3.6.4.7, 3.6.4.8, 3.6.4.9), encoded by YT_bin_34_GM000676 or YT_bin_34_GM000693 or YT_bin_34_GM000774.
- ATP + H2O -> ADP + H+ + Phosphate in the cytosol. ATP maintenance requirement (EC 3.6.1.15, 3.6.1.3, 3.6.1.5), no gene assigned.

TCA cycle
- ATP + Bicarbonate + Pyruvate -> ADP + H+ + Oxaloacetate + Phosphate in the cytosol. Pyruvate carboxylase (EC 6.4.1.1), encoded by YT_bin_34_GM001025 and YT_bin_34_GM001026.

Transport, solvent extrusion
- ATP [cytosol] + H2O [cytosol] + Phenylethyl alcohol [cytosol] -> ADP [cytosol] + H+ [cytosol] + Phenylethyl alcohol [extracellular space] + Phosphate [cytosol]. Phenylethanol extrusiont via ABC system, encoded by YT_bin_34_GM000859.

Anaplerotic Reactions
- H2O + Diphosphate -> H+ + 2 Phosphate in the cytosol. Inorganic diphosphatase (EC 3.6.1.1), encoded by YT_bin_34_GM000577.

Translation
- Alpha-D-Ribose 5-phosphate + Uracil -> H2O + Pseudouridine 5 phosphate in the cytosol. Pseudouridylate synthase, no gene assigned.

Nucleotides
- ATP + H+ + Sulfate -> Adenosine 5'-phosphosulfate + Diphosphate in the cytosol. Sulfate adenylyltransferase (EC 2.7.7.4), encoded by YT_bin_34_GM002116.
- GTP + UMP <-> GDP + UDP in the cytosol. UMP kinase (GTP), no gene assigned.

Glyoxylate and dicarboxylate metabolism
- Glyoxylate + L-Serine <-> Glycine + Hydroxypyruvate in the cytosol. Serine-glyoxilate aminotransferase (EC 2.6.1.45), no gene assigned.

Tryptophan metabolism
- 2-Oxoglutarate + L-Tryptophan <-> L-Glutamate + Indolepyruvate in the cytosol. Tryptophan transaminase (EC 2.6.1.27), encoded by YT_bin_34_GM000759 or YT_bin_34_GM000879 or YT_bin_34_GM001489.

Aminosugar metabolism
- H2O + UDP-N-acetyl-D-glucosamine <-> N-Acetyl-D-mannosamine + H+ + UDP in the cytosol. UDP-N-acetyl-D-glucosamine 2-epimerase (Hydrolysis) (EC 3.2.1.183, 5.1.3.14, 5.1.3.7), encoded by YT_bin_34_GM002087.

Cell Wall/Membrane/Envelope Metabolism
- Phosphoenolpyruvate + UDP-N-acetyl-D-glucosamine -> Phosphate + UDP-N-acetyl-3-O-(1-carboxyvinyl)-D-glucosamine in the cytosol. UDP-N-acetylglucosamine 1-carboxyvinyltransferase, no gene assigned.

Channel-type facilitator
- Zinc [extracellular space] -> Zinc [cytosol]. Cation Diffusion Facilitator (Cdf) Tcdb:2.A.4.2.3, encoded by YT_bin_34_GM000803 or YT_bin_34_GM002067.

Amino acid metabolism: Alanine, Aspartate and Glutamate metabolism
- 2-Oxoglutarate + 2 Reduced ferredoxin + L-Glutamine + 2 H+ <-> 2 Oxidized ferredoxin + 2 L-Glutamate in the cytosol. Glutamate synthase (ferredoxin), no gene assigned.

Folate biosynthesis
- Chorismate + Ammonium -> 4-amino-4-deoxychorismate + H2O in the cytosol. PABB (EC 2.6.1.85), no gene assigned.

Phenylalanine, tyrosine and tryptophan biosynthesis
- Chorismate + Ammonium -> Anthranilate + H2O + H+ + Pyruvate in the cytosol. Anthranilate synthase 2 (EC 4.1.3.27), no gene assigned.

Wood Ljungadhl Pathway
- CO2 + Ferredoxin (reduced form 4:2) + H+ <-> Ferredoxin (oxidized form 4:2) + Formate in the cytosol. Formate Dehydrogenase(Ferredoxin dependent), no gene assigned.
- Ferredoxin (oxidized form 4:2) + H+ + 5,10-Methylenetetrahydrofolate + 2 NADH <-> 5-Methyltetrahydrofolate + Ferredoxin (reduced form 4:2) + 2 NAD+ in the cytosol. 5,10-methylenetetrahydrofolate reductase (Ferredoxin) Electron bifurcating, no gene assigned.

Photosynthesis/respiration
- 2 Reduced ferredoxin + 2 H+ + Oxidized thioredoxin -> 2 Oxidized ferredoxin + Reduced thioredoxin in the cytosol. Thioredoxin:ferredoxin reductase, no gene assigned.

Cofactor and Prosthetic Group Biosynthesis, Thiamine Metabolism
- 4-Hydroxy-benzyl alcohol + NAD+ <-> 4-Hydroxybenzaldehyde + H+ + NADH in the cytosol. 4 hydroxy benzyl alcohol dehydrogenase, no gene assigned.